Arginine and proline metabolism in Helicobacter pylori 26695
Subsystem of HP (mendessoares/MMinte), a genome-scale metabolic model of Helicobacter pylori 26695. It holds 20 reactions and 8 genes.
The model file names no subsystems; reactions are grouped by the subsystem or pathway that their identifiers have in BiGG, VMH, KEGG or MetaCyc, so a group may be only a fragment of its pathway.

- S-Adenosyl-L-methionine + H+ <=> S-Adenosylmethioninamine + CO2 in the cytosol. Adenosylmethionine decarboxylase, no gene assigned.
- S-Adenosylmethioninamine + Putrescine => 5-Methylthioadenosine + H+ + Spermidine in the cytosol. spermidine synthase (EC 2.5.1.16), encoded by HP0832.
- 5-Methylthioadenosine [cytosol] + H2O [cytosol] => 5-Methylthio-D-ribose [[] + Adenine [cytosol]. methylthioadenosine nucleosidase (EC 3.2.2.16, 3.2.2.9), encoded by HP0089.
- 5-Methylthio-D-ribose [[] + ATP C10H12N5O13P3 [cytosol] => 5-Methylthio-5-deoxy-D-ribose 1-phosphate [cytosol] + ADP C10H12N5O10P2 [cytosol] + H+ [cytosol]. 5-methylthioribose kinase (EC 2.7.1.100), no gene assigned.
- 5-Methylthio-5-deoxy-D-ribose 1-phosphate <=> 5-Methylthio-5-deoxy-D-ribulose 1-phosphate in the cytosol. 5-methylthioribose-1-phosphate isomerase (EC 5.3.1.23), no gene assigned.
- asp-L + ATP C10H12N5O13P3 + citr-L => AMP C10H12N5O7P + N(omega)-(L-Arginino)succinate + H+ + Diphosphate in the cytosol. argininosuccinate synthase (EC 6.3.4.5), no gene assigned.
- N(omega)-(L-Arginino)succinate <=> arg-L + Fumarate in the cytosol. argininosuccinate lyase (EC 4.3.2.1), no gene assigned.
- arg-L + H+ => Agmatine + CO2 in the cytosol. arginine decarboxylase (EC 4.1.1.19), encoded by HP0422.
- Agmatine + H2O => Putrescine + Urea CH4N2O in the cytosol. agmatinase (EC 3.5.3.11), no gene assigned.
- 2 ATP C10H12N5O13P3 + gln-L + H2O + Bicarbonate => 2 ADP C10H12N5O10P2 + Carbamoyl phosphate + glu-L + 2 H+ + Phosphate in the cytosol. carbamoyl-phosphate synthase (glutamine-hydrolysing) (EC 6.3.5.5), encoded by HP1237 and HP0919.
- 2,3-diketo-5-methylthio-1-phosphopentane [cytosol] + H2O [cytosol] + O2 [cytosol] => 2-keto-4-methylthiobutyrate [cytosol] + Formate [[] + 2 H+ [cytosol] + Phosphate [cytosol]. 2,3-diketo-5-methylthio-1-phosphopentane degradation reaction, no gene assigned.
- 2-keto-4-methylthiobutyrate + gln-L + H+ => glu-L + met-L in the cytosol. 2-keto-4-methylthiobutyrate transamination, no gene assigned.
- 2-Oxoglutarate + Ornithine => glu-L + L-Glutamate 5-semialdehyde in the cytosol. ornithine transaminase (EC 2.6.1.13), no gene assigned.
- 2-Oxoglutarate + L erythro 4 Hydroxyglutamate C5H8NO5 => 4 Hydroxy 2 oxoglutarate C5H4O6 + glu-L in the cytosol. L-erythro-4-Hydroxyglutamate:2-oxoglutarate aminotransferase (EC 2.6.1.23), encoded by HP0672.
- L 1 Pyrroline 3 hydroxy 5 carboxylate C5H6NO3 + 2 H+ + NADH => 4hpro-LT + NAD+ in the cytosol. L-hydroxyproline reductase (NAD) (EC 1.5.1.12, 1.5.1.2), encoded by HP1158.
- 4hpro-LT + NAD+ => L 1 Pyrroline 3 hydroxy 5 carboxylate C5H6NO3 + 2 H+ + NADH in the cytosol. L-hydroxyproline oxidase (NAD) (EC 1.5.1.12, 1.5.1.2), encoded by HP0056.
- L 1 Pyrroline 3 hydroxy 5 carboxylate C5H6NO3 + 2 H2O + NAD+ => L erythro 4 Hydroxyglutamate C5H8NO5 + H+ + NADH in the cytosol. L-1-pyrroline-3-hydroxy-5-carboxylate dehydrogenase (EC 1.2.1.88, 1.5.1, 1.5.1.12), encoded by HP0056.
- 1-Pyrroline-5-carboxylate + 2 H2O + NAD+ => glu-L + H+ + NADH in the cytosol. 1-pyrroline-5-carboxylate dehydrogenase (EC 1.2.1.88, 1.5.1.12), encoded by HP0056.
- 1-Pyrroline-5-carboxylate + 2 H+ + NADPH => NADP+ + pro-L in the cytosol. pyrroline-5-carboxylate reductase (EC 1.5.1.2), encoded by HP1158.
- FAD + pro-L => 1-Pyrroline-5-carboxylate + FADH2 + H+ in the cytosol. Proline dehydrogenase (EC 1.5.-.-, 1.5.99.8), encoded by HP0056.